Lactobacillus crispatus strain UMNLC22 (Tjmoutinho/Lactobacillus): Peptidoglycan biosynthesis
Organism: Lactobacillus crispatus
7 reactions and 4 genes.
The model file names no subsystems; reactions are grouped by the subsystem or pathway that their identifiers have in BiGG, VMH, KEGG or MetaCyc, so a group may be only a fragment of its pathway.

1. UDP-N-acetylmuramoyl-L-alanyl-D-glutamate:L-lysine gamma-ligase (ADP-forming), EC 6.3.2.7
   ATP + L-Lysine + UDP-N-acetylmuramoyl-L-alanyl-D-glutamate <-> ADP + Phosphate + H+ + UDP-N-acetylmuramoyl-L-alanyl-D-glutamyl-L-lysine  (cytosol)
   Genes: 47770__SBML_DOTVSBML_DOT__peg_._1751

2. Undecaprenyl-diphosphate phosphohydrolase, EC 3.6.1.27
   H2O + Bactoprenyl diphosphate -> Phosphate + 2 H+ + Undecaprenylphosphate  (cytosol)

3. UDPMurAc(oyl-L-Ala-D-gamma-Glu-L-Lys-D-Ala-D-Ala):undecaprenyl-phosphate phospho-N-acetylmuramoyl-pentapeptide-transferase, EC 2.7.8.13
   Undecaprenylphosphate + UDPMurAc(oyl-L-Ala-D-gamma-Glu-L-Lys-D-Ala-D-Ala) <-> UMP + MurAc(oyl-L-Ala-D-gamma-Glu-L-Lys-D-Ala-D-Ala)-diphospho- undecaprenol  (cytosol)
   Genes: 47770__SBML_DOTVSBML_DOT__peg_._1640

4. UDP-N-acetylmuramoyl-L-alanyl-gamma-D-glutamyl-meso-2,6-diaminopimeloyl-D-alanyl-D-alanine:undecaprenyl-phosphate phospho-N-acetylmuramoyl-pentapeptide-transferase, EC 2.7.8.13
   Undecaprenylphosphate + UDP-N-acetylmuramoyl-L-alanyl-D-glutamyl-6-carboxy-L-lysyl-D-alanyl- D-alanine <-> UMP + Undecaprenyl-diphospho-N-acetylmuramoyl-L-alanyl-D-glutamyl-meso-2-6-diaminopimeloyl-D-alanyl-D-alanine  (cytosol)
   Genes: 47770__SBML_DOTVSBML_DOT__peg_._1640

5. UDP-N-acetyl-D-glucosamine:undecaprenyl-diphospho-N-acetylmuramoyl-L-alanyl-gamma-D-glutamyl-meso-2,6-diaminopimeloyl-D-alanyl-D-alanine 4-beta-N-acetylglucosaminlytransferase, EC 2.4.1.227
   UDP-N-acetylglucosamine + Undecaprenyl-diphospho-N-acetylmuramoyl-L-alanyl-D-glutamyl-meso-2-6-diaminopimeloyl-D-alanyl-D-alanine <-> UDP + Undecaprenyl-diphospho-N-acetylmuramoyl--N-acetylglucosamine-L-ala-D-glu-meso-2-6-diaminopimeloyl-D-ala-D-ala  (cytosol)
   Genes: 47770__SBML_DOTVSBML_DOT__peg_._1638

6. UDP-N-acetyl-D-glucosamine:N-acetyl-alpha-D-muramyl(oyl-L-Ala-gamma-D-Glu-L-Lys-D-Ala-D-Ala)-diphosphoundecaprenol 4-beta-N-acetylglucosaminlytransferase, EC 2.4.1.227
   UDP-N-acetylglucosamine + MurAc(oyl-L-Ala-D-gamma-Glu-L-Lys-D-Ala-D-Ala)-diphospho- undecaprenol <-> UDP + Undecaprenyl-diphospho-N-acetylmuramoyl-(N-acetylglucosamine)-L-alanyl-gamma-D-glutamyl-L-lysyl-D-alanyl-D-alanine  (cytosol)
   Genes: 47770__SBML_DOTVSBML_DOT__peg_._1638

7. Undecaprenyl-diphospho-N-acetylmuramoyl-(N-acetylglucosamine)-L-alanyl-gamma-D-glutamyl-L-lysyl-D-alanyl-D-alanine:ammonia ligase (ADP-forming), EC 6.3.5.-
   ATP + NH3 + Undecaprenyl-diphospho-N-acetylmuramoyl-(N-acetylglucosamine)-L-alanyl-gamma-D-glutamyl-L-lysyl-D-alanyl-D-alanine -> ADP + Phosphate + H+ + Undecaprenyl-diphospho-N-acetylmuramoyl-(N-acetylglucosamine)-L-alanyl-D-isoglutaminyl-L-lysyl-D-alanyl-D-alanine  (cytosol)
   Genes: 47770__SBML_DOTVSBML_DOT__peg_._1757